Microbial metabolism in diverse environments - Labrys sp. KNU-23 (part 1 of 3)
KEGG pathway lne01120
Organism: Labrys sp. KNU-23 (Prokaryotes > Bacteria > Alphaproteobacteria > Labrys)
Derived from the reference map by orthology, which does not show that the pathway is active here.
Class: Pathway map

Pentose phosphate pathway (Pentose phosphate cycle) (module M00004, complete in this genome):
Step 1: beta-D-Glucose 6-phosphate <=> D-Glucono-1,5-lactone 6-phosphate. beta-D-Glucose 6-phosphate + NADP+ <=> D-Glucono-1,5-lactone 6-phosphate + NADPH + H+ (R02736, EC 1.1.1.363, 1.1.1.49). Catalysed by glucose-6-phosphate 1-dehydrogenase: zwf (FZC33_14905), zwf (FZC33_17780), zwf (FZC33_34180). Alternatively: beta-D-Glucose 6-phosphate + NAD+ <=> D-Glucono-1,5-lactone 6-phosphate + NADH + H+ (R10907, EC 1.1.1.363). Catalysed by glucose-6-phosphate 1-dehydrogenase: zwf.
Step 2: D-Glucono-1,5-lactone 6-phosphate <=> 6-Phospho-D-gluconate. D-Glucono-1,5-lactone 6-phosphate + H2O <=> 6-Phospho-D-gluconate (R02035, EC 3.1.1.31). Catalysed by 6-phosphogluconolactonase: pgl (FZC33_34175); 6-phosphogluconolactonase: FZC33_33005.
Step 3: 6-Phospho-D-gluconate <=> D-Ribulose 5-phosphate. 6-Phospho-D-gluconate + NADP+ <=> D-Ribulose 5-phosphate + CO2 + NADPH + H+ (R01528, EC 1.1.1.44). Catalysed by 6-phosphogluconate dehydrogenase: gndA (FZC33_27140), gnd (FZC33_34185). Alternatively: 6-Phospho-D-gluconate + NAD+ <=> D-Ribulose 5-phosphate + CO2 + NADH + H+ (R10221, EC 1.1.1.343). Catalysed by 6-phosphogluconate dehydrogenase: gndA, gnd.
Step 4: D-Ribulose 5-phosphate <=> D-Xylulose 5-phosphate (R01529, EC 5.1.3.1). Catalysed by ribulose-phosphate 3-epimerase: FZC33_10365, FZC33_20085, FZC33_32035.
Step 5: From the product of step 3: D-Ribulose 5-phosphate <=> D-Ribose 5-phosphate. D-Ribose 5-phosphate <=> D-Ribulose 5-phosphate (R01056, EC 5.3.1.6). Catalysed by ribose 5-phosphate isomerase A: rpiA (FZC33_06930), rpiA (FZC33_30130).
Step 6: D-Ribose 5-phosphate + D-Xylulose 5-phosphate <=> Sedoheptulose 7-phosphate + D-Glyceraldehyde 3-phosphate. Sedoheptulose 7-phosphate + D-Glyceraldehyde 3-phosphate <=> D-Ribose 5-phosphate + D-Xylulose 5-phosphate (R01641, EC 2.2.1.1). Catalysed by transketolase: FZC33_02070, FZC33_02075, tkt (FZC33_10390), tkt (FZC33_16110), tkt (FZC33_16680).
Step 7: Sedoheptulose 7-phosphate + D-Glyceraldehyde 3-phosphate <=> D-Erythrose 4-phosphate + D-Fructose 6-phosphate (R08575, EC 2.2.1.2). Catalysed by transaldolase: tal (FZC33_29525).
Step 8: D-Erythrose 4-phosphate + D-Xylulose 5-phosphate <=> D-Fructose 6-phosphate + D-Glyceraldehyde 3-phosphate. D-Fructose 6-phosphate + D-Glyceraldehyde 3-phosphate <=> D-Erythrose 4-phosphate + D-Xylulose 5-phosphate (R01067, EC 2.2.1.1). Catalysed by transketolase: FZC33_02070, FZC33_02075, tkt.
Step 9: D-Fructose 6-phosphate <=> alpha-D-Glucose 6-phosphate. alpha-D-Glucose 6-phosphate <=> D-Fructose 6-phosphate (R13199, EC 5.3.1.9). Catalysed by glucose-6-phosphate isomerase: FZC33_29765; glucose-6-phosphate isomerase, archaeal: FZC33_16550.
Step 10: alpha-D-Glucose 6-phosphate <=> beta-D-Glucose 6-phosphate (R02739, EC 5.3.1.9). Catalysed by glucose-6-phosphate isomerase: FZC33_29765; glucose-6-phosphate isomerase, archaeal: FZC33_16550.

Benzoate degradation, benzoate => catechol / methylbenzoate => methylcatechol (module M00551, complete in this genome):
Step 1: Benzoate <=> (1R,6S)-1,6-Dihydroxycyclohexa-2,4-diene-1-carboxylate. Benzoate + NADH + H+ + Oxygen <=> (1R,6S)-1,6-Dihydroxycyclohexa-2,4-diene-1-carboxylate + NAD+ (R05621, EC 1.14.12.10). Catalysed by benzoate/toluate 1,2-dioxygenase subunit alpha: FZC33_07210; benzoate/toluate 1,2-dioxygenase subunit beta: benB (FZC33_07205); benzoate/toluate 1,2-dioxygenase reductase component: FZC33_07200.
Step 2: (1R,6S)-1,6-Dihydroxycyclohexa-2,4-diene-1-carboxylate <=> Catechol. (1R,6S)-1,6-Dihydroxycyclohexa-2,4-diene-1-carboxylate + NAD+ <=> Catechol + NADH + CO2 + H+ (R00813, EC 1.3.1.25). Catalysed by dihydroxycyclohexadiene carboxylate dehydrogenase: FZC33_07195.
Step 3: New starting compound: Toluate <=> cis-1,2-Dihydroxy-4-methylcyclohexa-3,5-diene-1-carboxylate. Toluate + Oxygen + NADH + H+ <=> cis-1,2-Dihydroxy-4-methylcyclohexa-3,5-diene-1-carboxylate + NAD+ (R05290, EC 1.14.12.-). Catalysed by benzoate/toluate 1,2-dioxygenase subunit alpha: FZC33_07210; benzoate/toluate 1,2-dioxygenase subunit beta: benB; benzoate/toluate 1,2-dioxygenase reductase component: FZC33_07200.
Step 4: cis-1,2-Dihydroxy-4-methylcyclohexa-3,5-diene-1-carboxylate <=> 4-Methylcatechol. cis-1,2-Dihydroxy-4-methylcyclohexa-3,5-diene-1-carboxylate + NAD+ <=> 4-Methylcatechol + CO2 + NADH + H+ (R05292, EC 1.3.1.67). Catalysed by dihydroxycyclohexadiene carboxylate dehydrogenase: FZC33_07195.
Step 5: New starting compound: o-Toluate <=> 1,2-Dihydroxy-6-methylcyclohexa-3,5-dienecarboxylate. o-Toluate + Oxygen + NADH + H+ <=> 1,2-Dihydroxy-6-methylcyclohexa-3,5-dienecarboxylate + NAD+ (R05428, EC 1.14.12.-). Catalysed by benzoate/toluate 1,2-dioxygenase subunit alpha: FZC33_07210; benzoate/toluate 1,2-dioxygenase subunit beta: benB; benzoate/toluate 1,2-dioxygenase reductase component: FZC33_07200.
Step 6: 1,2-Dihydroxy-6-methylcyclohexa-3,5-dienecarboxylate <=> 2,3-Dihydroxytoluene. 1,2-Dihydroxy-6-methylcyclohexa-3,5-dienecarboxylate + NAD+ <=> 2,3-Dihydroxytoluene + NADH + CO2 + H+ (R05314, EC 1.3.1.68). Catalysed by dihydroxycyclohexadiene carboxylate dehydrogenase: FZC33_07195.
Step 7: New starting compound: m-Methylbenzoate <=> 1,6-Dihydroxy-5-methylcyclohexa-2,4-dienecarboxylate. m-Methylbenzoate + NADH + Oxygen + H+ <=> 1,6-Dihydroxy-5-methylcyclohexa-2,4-dienecarboxylate + NAD+ (R05665, EC 1.14.12.-). Catalysed by benzoate/toluate 1,2-dioxygenase subunit alpha: FZC33_07210; benzoate/toluate 1,2-dioxygenase subunit beta: benB; benzoate/toluate 1,2-dioxygenase reductase component: FZC33_07200.
Step 8: 1,6-Dihydroxy-5-methylcyclohexa-2,4-dienecarboxylate <=> 2,3-Dihydroxytoluene. 1,6-Dihydroxy-5-methylcyclohexa-2,4-dienecarboxylate + NAD+ <=> 2,3-Dihydroxytoluene + CO2 + NADH + H+ (R05309, EC 1.3.1.-). Catalysed by dihydroxycyclohexadiene carboxylate dehydrogenase: FZC33_07195.

Entner-Doudoroff pathway, glucose-6P => glyceraldehyde-3P + pyruvate (module M00008, complete in this genome):
Step 1: beta-D-Glucose 6-phosphate <=> D-Glucono-1,5-lactone 6-phosphate. Reaction R02736 (zwf), as in step 1 of module M00004.
Step 2: D-Glucono-1,5-lactone 6-phosphate <=> 6-Phospho-D-gluconate. Reaction R02035 (pgl, FZC33_33005), as in step 2 of module M00004.
Step 3: 6-Phospho-D-gluconate <=> 2-Dehydro-3-deoxy-6-phospho-D-gluconate. 6-Phospho-D-gluconate <=> 2-Dehydro-3-deoxy-6-phospho-D-gluconate + H2O (R02036, EC 4.2.1.12). Catalysed by phosphogluconate dehydratase: FZC33_03355.
Step 4: 2-Dehydro-3-deoxy-6-phospho-D-gluconate <=> D-Glyceraldehyde 3-phosphate + Pyruvate (R05605, EC 4.1.2.14). Catalysed by 2-dehydro-3-deoxyphosphogluconate aldolase / (4S)-4-hydroxy-2-oxoglutarate aldolase: eda (FZC33_08500), eda (FZC33_18310).

Assimilatory sulfate reduction, sulfate => H2S (module M00176, complete in this genome):
Step 1: Sulfate <=> Adenylyl sulfate. ATP + Sulfate <=> Diphosphate + Adenylyl sulfate (R00529, EC 2.7.7.4). Catalysed by bifunctional enzyme CysN/CysC: cysN (FZC33_22725); sulfate adenylyltransferase subunit 2: cysD (FZC33_22720).
Step 2: Adenylyl sulfate <=> 3'-Phosphoadenylyl sulfate. ATP + Adenylyl sulfate <=> ADP + 3'-Phosphoadenylyl sulfate (R00509, EC 2.7.1.25). Catalysed by bifunctional enzyme CysN/CysC: cysN.
Step 3: 3'-Phosphoadenylyl sulfate <=> Sulfite. Thioredoxin + 3'-Phosphoadenylyl sulfate <=> Thioredoxin disulfide + Sulfite + Adenosine 3',5'-bisphosphate (R02021, EC 1.8.4.8). Catalysed by phosphoadenosine phosphosulfate reductase: FZC33_12145.
Step 4: Sulfite <=> Hydrogen sulfide. Hydrogen sulfide + 3 NADP+ + 3 H2O <=> Sulfite + 3 NADPH + 3 H+ (R00858, EC 1.8.1.2). Catalysed by sulfite reductase (NADPH) flavoprotein alpha-component: FZC33_04705, FZC33_21265; sulfite reductase (NADPH) hemoprotein beta-component: cysI (FZC33_04710), FZC33_12140.

Assimilatory nitrate reduction, nitrate => ammonia (module M00531, complete in this genome):
Step 1: Nitrate <=> Nitrite. Nitrite + Acceptor + H2O <=> Nitrate + Reduced acceptor (R00798, EC 1.7.99.-). Catalysed by nitrate reductase / nitrite oxidoreductase, alpha subunit: FZC33_00040; nitrate reductase / nitrite oxidoreductase, beta subunit: narH (FZC33_00045); assimilatory nitrate reductase catalytic subunit: FZC33_21270; nitrate reductase gamma subunit: narI (FZC33_00055).
Step 2: Nitrite <=> Ammonia. Ammonia + 2 H2O + 6 Oxidized ferredoxin <=> Nitrite + 6 Reduced ferredoxin + 6 H+ (R00790, EC 1.7.7.1). Catalysed by ferredoxin-nitrite reductase: FZC33_21260. Alternatively: Ammonia + 3 NAD+ + 2 H2O <=> Nitrite + 3 NADH + 3 H+ (R00787, EC 1.7.1.4). Catalysed by nitrite reductase [NAD(P)H] large subunit: FZC33_21255. Alternatively: Ammonia + 3 NADP+ + 2 H2O <=> Nitrite + 3 NADPH + 3 H+ (R00789, EC 1.7.1.4). Catalysed by nitrite reductase [NAD(P)H] large subunit: FZC33_21255.

Catechol ortho-cleavage, catechol => 3-oxoadipate (module M00568, complete in this genome):
Step 1: Catechol <=> cis,cis-Muconate. Catechol + Oxygen <=> cis,cis-Muconate (R00817, EC 1.13.11.1). Catalysed by catechol 1,2-dioxygenase: catA (FZC33_07215).
Step 2: cis,cis-Muconate <=> (S)-5-Oxo-2,5-dihydrofuran-2-acetate (R06989, EC 5.5.1.1). Catalysed by muconate cycloisomerase: FZC33_07225.
Step 3: (S)-5-Oxo-2,5-dihydrofuran-2-acetate <=> 2-Oxo-2,3-dihydrofuran-5-acetate (R06990, EC 5.3.3.4). Catalysed by muconolactone D-isomerase: catC (FZC33_07220).
Step 4: 2-Oxo-2,3-dihydrofuran-5-acetate <=> 3-Oxoadipate. 2-Oxo-2,3-dihydrofuran-5-acetate + H2O <=> 3-Oxoadipate (R02991, EC 3.1.1.24). Catalysed by 3-oxoadipate enol-lactonase: pcaD (FZC33_04770), FZC33_04855, pcaD (FZC33_07185).

Ectoine degradation, ectoine => aspartate (module M00919, complete in this genome):
Step 1: Ectoine <=> N(alpha)-Acetyl-L-2,4-diaminobutyrate. Ectoine + H2O <=> N(alpha)-Acetyl-L-2,4-diaminobutyrate (R09800, EC 3.5.4.44). Catalysed by ectoine hydrolase: doeA (FZC33_33975).
Step 2: N(alpha)-Acetyl-L-2,4-diaminobutyrate <=> L-2,4-Diaminobutanoate. N(alpha)-Acetyl-L-2,4-diaminobutyrate + H2O <=> L-2,4-Diaminobutanoate + Acetate (R09801, EC 3.5.1.125). Catalysed by N2-acetyl-L-2,4-diaminobutanoate deacetylase: doeB (FZC33_33980).
Step 3: L-2,4-Diaminobutanoate <=> L-Aspartate 4-semialdehyde. L-Glutamate + L-Aspartate 4-semialdehyde <=> 2-Oxoglutarate + L-2,4-Diaminobutanoate (R06977, EC 2.6.1.76). Catalysed by L-2,4-diaminobutyrate transaminase: FZC33_34010.
Step 4: L-Aspartate 4-semialdehyde <=> L-Aspartate. L-Aspartate 4-semialdehyde + NAD+ + H2O <=> L-Aspartate + NADH + H+ (R09805, EC 1.2.1.-). Catalysed by aspartate-semialdehyde dehydrogenase: FZC33_34005.

Phosphate acetyltransferase-acetate kinase pathway, acetyl-CoA => acetate (module M00579, complete in this genome):
Step 1: Acetyl-CoA <=> Acetyl phosphate. Acetyl-CoA + Orthophosphate <=> CoA + Acetyl phosphate (R00230, EC 2.3.1.8). Catalysed by phosphate acetyltransferase: FZC33_03145, pta (FZC33_04935).
Step 2: Acetyl phosphate <=> Acetate. ATP + Acetate <=> ADP + Acetyl phosphate (R00315, EC 2.7.2.1). Catalysed by acetate kinase: FZC33_03140.

CAM (Crassulacean acid metabolism), dark (module M00168, complete in this genome):
Step 1: Phosphoenolpyruvate + CO2 <=> Oxaloacetate. Orthophosphate + Oxaloacetate <=> H2O + Phosphoenolpyruvate + CO2 (R00345, EC 4.1.1.31). Catalysed by phosphoenolpyruvate carboxylase: FZC33_03925, FZC33_34205.
Step 2: Oxaloacetate <=> (S)-Malate. (S)-Malate + NAD+ <=> Oxaloacetate + NADH + H+ (R00342, EC 1.1.1.37). Catalysed by malate dehydrogenase: mdh (FZC33_25570).

CAM (Crassulacean acid metabolism), light (module M00169, complete in this genome):
Step 1: (S)-Malate <=> Pyruvate + CO2. (S)-Malate + NADP+ <=> Pyruvate + CO2 + NADPH + H+ (R00216, EC 1.1.1.40). Catalysed by malate dehydrogenase (oxaloacetate-decarboxylating)(NADP+): FZC33_21340, FZC33_32930.
Step 2: Pyruvate <=> Phosphoenolpyruvate. ATP + Pyruvate + Orthophosphate <=> AMP + Phosphoenolpyruvate + Diphosphate (R00206, EC 2.7.9.1). Catalysed by pyruvate, orthophosphate dikinase: FZC33_14850.

Reductive pentose phosphate cycle (Calvin cycle) (module M00165, partly present):
Step 1: CO2 + D-Ribulose 1,5-bisphosphate <=> 3-Phospho-D-glycerate. D-Ribulose 1,5-bisphosphate + CO2 + H2O <=> 2 3-Phospho-D-glycerate (R00024, EC 4.1.1.39). Catalysed by ribulose-bisphosphate carboxylase large chain: FZC33_10380; ribulose-bisphosphate carboxylase small chain: FZC33_10375.
Step 2: 3-Phospho-D-glycerate <=> 3-Phospho-D-glyceroyl phosphate. ATP + 3-Phospho-D-glycerate <=> ADP + 3-Phospho-D-glyceroyl phosphate (R01512, EC 2.7.2.3). Catalysed by phosphoglycerate kinase: FZC33_16060.
Step 3: 3-Phospho-D-glyceroyl phosphate <=> D-Glyceraldehyde 3-phosphate. D-Glyceraldehyde 3-phosphate + Orthophosphate + NAD+ <=> 3-Phospho-D-glyceroyl phosphate + NADH + H+ (R01061, EC 1.2.1.12). Catalysed by glyceraldehyde 3-phosphate dehydrogenase (phosphorylating): gap (FZC33_16105).
Step 4: D-Glyceraldehyde 3-phosphate <=> Glycerone phosphate (R01015, EC 5.3.1.1). Catalysed by triosephosphate isomerase (TIM): FZC33_10965.
Step 5: D-Glyceraldehyde 3-phosphate + Glycerone phosphate <=> D-Fructose 1,6-bisphosphate. D-Fructose 1,6-bisphosphate <=> Glycerone phosphate + D-Glyceraldehyde 3-phosphate (R01068, EC 4.1.2.13). Catalysed by fructose-bisphosphate aldolase, class I: FZC33_17805; fructose-bisphosphate aldolase, class II: FZC33_10385, FZC33_16055.
Step 6: D-Fructose 1,6-bisphosphate <=> D-Fructose 6-phosphate. D-Fructose 1,6-bisphosphate + H2O <=> D-Fructose 6-phosphate + Orthophosphate (R00762, EC 3.1.3.11). Catalysed by fructose-1,6-bisphosphatase I: FZC33_10400; fructose-1,6-bisphosphatase II / sedoheptulose-1,7-bisphosphatase: glpX (FZC33_33245).
Step 7: D-Fructose 6-phosphate + D-Glyceraldehyde 3-phosphate <=> D-Erythrose 4-phosphate + D-Xylulose 5-phosphate. Reaction R01067 (FZC33_02070, FZC33_02075, tkt), as in step 8 of module M00004.
Step 8: D-Erythrose 4-phosphate + Glycerone phosphate <=> Sedoheptulose 1,7-bisphosphate. Sedoheptulose 1,7-bisphosphate <=> Glycerone phosphate + D-Erythrose 4-phosphate (R01829, EC 4.1.2.13). Catalysed by fructose-bisphosphate aldolase, class I: FZC33_17805; fructose-bisphosphate aldolase, class II: FZC33_10385, FZC33_16055.
Step 9: From the product of step 7: D-Erythrose 4-phosphate + D-Fructose 6-phosphate <=> Sedoheptulose 7-phosphate + D-Glyceraldehyde 3-phosphate. Reaction R08575 (tal), as in step 7 of module M00004.
Step 10: From the product of step 8: Sedoheptulose 1,7-bisphosphate <=> Sedoheptulose 7-phosphate. Sedoheptulose 1,7-bisphosphate + H2O <=> Sedoheptulose 7-phosphate + Orthophosphate (R01845, EC 3.1.3.11, 3.1.3.37). Catalysed by fructose-1,6-bisphosphatase II / sedoheptulose-1,7-bisphosphatase: glpX.
Step 11: Sedoheptulose 7-phosphate + D-Glyceraldehyde 3-phosphate <=> D-Ribose 5-phosphate + D-Xylulose 5-phosphate. Reaction R01641 (FZC33_02070, FZC33_02075, tkt), as in step 6 of module M00004.
Step 12: D-Ribose 5-phosphate <=> D-Ribulose 5-phosphate. Reaction R01056 (rpiA), as in step 5 of module M00004.
Step 13: From the product of step 11: D-Xylulose 5-phosphate <=> D-Ribulose 5-phosphate. Reaction R01529 (FZC33_10365, FZC33_20085, FZC33_32035), as in step 4 of module M00004.
Step 14: D-Ribulose 5-phosphate <=> D-Ribulose 1,5-bisphosphate. Reaction R01523. No gene is listed for this step.

Reductive citrate cycle (Arnon-Buchanan cycle) (module M00173, partly present):
Step 1: Acetyl-CoA <=> Pyruvate. Reaction R01196 or R10866. No gene is listed for this step.
Step 2: Pyruvate <=> Phosphoenolpyruvate. Reaction R00206 (FZC33_14850), as in step 2 of module M00169.
Step 3: Phosphoenolpyruvate <=> Oxaloacetate. Reaction R00345 (FZC33_03925, FZC33_34205), as in step 1 of module M00168.
Alternative to steps 2-3: Pyruvate <=> Oxaloacetate. ATP + Pyruvate + HCO3- <=> ADP + Orthophosphate + Oxaloacetate (R00344, EC 6.4.1.1). Catalysed by pyruvate carboxylase: pyc (FZC33_24790).
Step 4: Oxaloacetate <=> (S)-Malate. Reaction R00342 (mdh), as in step 2 of module M00168.
Step 5: (S)-Malate <=> Fumarate. (S)-Malate <=> Fumarate + H2O (R01082, EC 4.2.1.2). Catalysed by fumarate hydratase, class I: FZC33_31735; fumarate hydratase, class II: fumC (FZC33_12840).
Step 6: Fumarate <=> Succinate. Quinone + Succinate <=> Hydroquinone + Fumarate (R02164, EC 1.3.5.1). Catalysed by succinate dehydrogenase flavoprotein subunit: FZC33_20625; succinate dehydrogenase iron-sulfur subunit: FZC33_20630; succinate dehydrogenase cytochrome b subunit: sdhC (FZC33_20615); succinate dehydrogenase membrane anchor subunit: sdhD (FZC33_20620).
Step 7: Succinate <=> Succinyl-CoA. ATP + Succinate + CoA <=> ADP + Orthophosphate + Succinyl-CoA (R00405, EC 6.2.1.5). Catalysed by succinyl-CoA synthetase alpha subunit: sucD (FZC33_15760), sucD (FZC33_15800), sucD (FZC33_25580); succinyl-CoA synthetase beta subunit: sucC (FZC33_15765), sucC (FZC33_15795), sucC (FZC33_25575).
Step 8: Succinyl-CoA <=> 2-Oxoglutarate. Reaction R01197. No gene is listed for this step.
Step 9: 2-Oxoglutarate <=> Isocitrate. Isocitrate + NADP+ <=> 2-Oxoglutarate + CO2 + NADPH + H+ (R00267, EC 1.1.1.42). Catalysed by isocitrate dehydrogenase: FZC33_31840, FZC33_31850.
Step 10: Isocitrate <=> cis-Aconitate. Isocitrate <=> cis-Aconitate + H2O (R01900, EC 4.2.1.3). Catalysed by aconitate hydratase: acnA (FZC33_18260).
Step 11: cis-Aconitate <=> Citrate. Citrate <=> cis-Aconitate + H2O (R01325, EC 4.2.1.3). Catalysed by aconitate hydratase: acnA.
Step 12: Citrate <=> (3S)-Citryl-CoA. Reaction R01322. No gene is listed for this step.
Step 13: (3S)-Citryl-CoA <=> Oxaloacetate + Acetyl-CoA. Reaction R00354. No gene is listed for this step.

Formaldehyde assimilation, serine pathway (module M00346, partly present):
Step 1: Glycine <=> L-Serine. 5,10-Methylenetetrahydrofolate + Glycine + H2O <=> Tetrahydrofolate + L-Serine (R00945, EC 2.1.2.1). Catalysed by glycine hydroxymethyltransferase: FZC33_03930, FZC33_12585.
Step 2: L-Serine <=> Hydroxypyruvate. L-Serine + Glyoxylate <=> Hydroxypyruvate + Glycine (R00588, EC 2.6.1.45). Catalysed by alanine-glyoxylate transaminase / serine-glyoxylate transaminase / serine-pyruvate transaminase: FZC33_08700.
Step 3: Hydroxypyruvate <=> D-Glycerate. D-Glycerate + NAD+ <=> Hydroxypyruvate + NADH + H+ (R01388, EC 1.1.1.26, 1.1.1.81). Catalysed by glyoxylate reductase: FZC33_24330; glyoxylate/hydroxypyruvate reductase: FZC33_24975.
Step 4: D-Glycerate <=> 2-Phospho-D-glycerate. D-Glycerate + ATP <=> 2-Phospho-D-glycerate + ADP (R08572, EC 2.7.1.165). Catalysed by glycerate 2-kinase: FZC33_22185, FZC33_30095.
Step 5: 2-Phospho-D-glycerate <=> Phosphoenolpyruvate. 2-Phospho-D-glycerate <=> Phosphoenolpyruvate + H2O (R00658, EC 4.2.1.11). Catalysed by enolase 1/2/3: FZC33_11985, FZC33_33165.
Step 6: Phosphoenolpyruvate <=> Oxaloacetate. Reaction R00345 (FZC33_03925, FZC33_34205), as in step 1 of module M00168.
Step 7: Oxaloacetate <=> (S)-Malate. Reaction R00342 (mdh), as in step 2 of module M00168.
Step 8: (S)-Malate <=> L-Malyl-CoA. ATP + (S)-Malate + CoA <=> ADP + Orthophosphate + L-Malyl-CoA (R01256, EC 6.2.1.9). Catalysed by malate-CoA ligase subunit alpha: sucD (FZC33_08685); malate-CoA ligase subunit beta: FZC33_08690.
Step 9: L-Malyl-CoA <=> Glyoxylate. L-Malyl-CoA <=> Acetyl-CoA + Glyoxylate (R00473, EC 4.1.3.24). Catalysed by malyl-CoA/(S)-citramalyl-CoA lyase: FZC33_08695.
Step 10: Glyoxylate <=> Glycine. Reaction R00588 (FZC33_08700), as in step 2 of module M00346.

Ethylmalonyl pathway (module M00373, partly present):
Step 1: Acetyl-CoA <=> Acetoacetyl-CoA. 2 Acetyl-CoA <=> CoA + Acetoacetyl-CoA (R00238, EC 2.3.1.9). Catalysed by acetyl-CoA C-acetyltransferase: FZC33_21040, FZC33_25935, FZC33_28625, FZC33_29630.
Step 2: Acetoacetyl-CoA <=> (R)-3-Hydroxybutanoyl-CoA. (R)-3-Hydroxybutanoyl-CoA + NADP+ <=> Acetoacetyl-CoA + NADPH + H+ (R01977, EC 1.1.1.36). Catalysed by acetoacetyl-CoA reductase: phbB (FZC33_21035).
Step 3: (R)-3-Hydroxybutanoyl-CoA <=> Crotonoyl-CoA. Reaction R03027. No gene is listed for this step.
Step 4: Crotonoyl-CoA <=> (2S)-Ethylmalonyl-CoA. Reaction R09291. No gene is listed for this step.
Step 5: (2S)-Ethylmalonyl-CoA <=> (2R)-Ethylmalonyl-CoA (R09979, EC 5.1.99.1). Catalysed by methylmalonyl-CoA/ethylmalonyl-CoA epimerase: mce (FZC33_31810).
Step 6: (2R)-Ethylmalonyl-CoA <=> (2S)-Methylsuccinyl-CoA. Reaction R09292. No gene is listed for this step.
Step 7: (2S)-Methylsuccinyl-CoA <=> 2-Methylfumaryl-CoA. Reaction R09293. No gene is listed for this step.
Step 8: 2-Methylfumaryl-CoA <=> L-erythro-3-Methylmalyl-CoA. Reaction R05076. No gene is listed for this step.
Step 9: L-erythro-3-Methylmalyl-CoA <=> Propanoyl-CoA + Glyoxylate. Propanoyl-CoA + Glyoxylate <=> L-erythro-3-Methylmalyl-CoA (R00934, EC 4.1.3.24). Catalysed by malyl-CoA/(S)-citramalyl-CoA lyase: FZC33_08695.
Step 10: Glyoxylate <=> L-Malyl-CoA. Reaction R00473 (FZC33_08695), as in step 9 of module M00346.
Step 11: L-Malyl-CoA <=> (S)-Malate. Reaction R10612. No gene is listed for this step.
Step 12: From the product of step 9: Propanoyl-CoA <=> (S)-Methylmalonyl-CoA. ATP + Propanoyl-CoA + HCO3- <=> ADP + Orthophosphate + (S)-Methylmalonyl-CoA (R01859, EC 6.4.1.3). Catalysed by propionyl-CoA carboxylase alpha subunit: FZC33_21920, FZC33_31580; propionyl-CoA carboxylase beta subunit: FZC33_21925, FZC33_31565; acetyl-CoA/propionyl-CoA/long-chain acyl-CoA carboxylase, biotin carboxylase, biotin carboxyl carrier protein: FZC33_27605.
Step 13: (S)-Methylmalonyl-CoA <=> (R)-Methylmalonyl-CoA. (R)-Methylmalonyl-CoA <=> (S)-Methylmalonyl-CoA (R02765, EC 5.1.99.1). Catalysed by methylmalonyl-CoA/ethylmalonyl-CoA epimerase: mce.
Step 14: (R)-Methylmalonyl-CoA <=> Succinyl-CoA (R00833, EC 5.4.99.2). Catalysed by methylmalonyl-CoA mutase: scpA (FZC33_21915), scpA (FZC33_29240), FZC33_29245.

Lysine degradation, bacteria, L-lysine => glutarate => succinate/acetyl-CoA (module M00957, partly present):
Step 1: L-Lysine <=> 5-Aminopentanamide. L-Lysine + Oxygen <=> 5-Aminopentanamide + CO2 + H2O (R00449, EC 1.13.12.2). Catalysed by lysine 2-monooxygenase: FZC33_28930.
Step 2: 5-Aminopentanamide <=> 5-Aminopentanoate. Reaction R02273. No gene is listed for this step.
Step 3: 5-Aminopentanoate <=> 5-Oxopentanoate. 5-Aminopentanoate + 2-Oxoglutarate <=> 5-Oxopentanoate + L-Glutamate (R02274, EC 2.6.1.48). Catalysed by 4-aminobutyrate aminotransferase / (S)-3-amino-2-methylpropionate transaminase / 5-aminovalerate transaminase: gabT (FZC33_16910).
Step 4: 5-Oxopentanoate <=> Glutarate. 5-Oxopentanoate + NAD+ + H2O <=> Glutarate + NADH + H+ (R02401, EC 1.2.1.20). Catalysed by succinate-semialdehyde dehydrogenase / glutarate-semialdehyde dehydrogenase: FZC33_06425, FZC33_06840, FZC33_06950, FZC33_29185.
Step 5: Glutarate + 2-Oxoglutarate <=> (S)-2-Hydroxyglutarate + Succinate. Reaction R12216. No gene is listed for this step.
Step 6: (S)-2-Hydroxyglutarate <=> 2-Oxoglutarate. Reaction R12217. No gene is listed for this step.
Step 7: From the product of step 4: Glutarate <=> Glutaryl-CoA. Glutarate + Succinyl-CoA <=> Glutaryl-CoA + Succinate (R13035, EC 2.8.3.-). Catalysed by glutaryl-CoA transferase: FZC33_12050.
Step 8: Glutaryl-CoA <=> Crotonoyl-CoA. Glutaryl-CoA + Electron-transferring flavoprotein <=> Crotonoyl-CoA + Reduced electron-transferring flavoprotein + CO2 (R02488, EC 1.3.8.6). Catalysed by glutaryl-CoA dehydrogenase: FZC33_25235.
Step 9: Crotonoyl-CoA <=> (S)-3-Hydroxybutanoyl-CoA. (S)-3-Hydroxybutanoyl-CoA <=> Crotonoyl-CoA + H2O (R03026, EC 4.2.1.17). Catalysed by enoyl-CoA hydratase: FZC33_29600; 3-hydroxyacyl-CoA dehydrogenase / enoyl-CoA hydratase / 3-hydroxybutyryl-CoA epimerase: FZC33_25940.
Step 10: (S)-3-Hydroxybutanoyl-CoA <=> Acetoacetyl-CoA. (S)-3-Hydroxybutanoyl-CoA + NAD+ <=> Acetoacetyl-CoA + NADH + H+ (R01975, EC 1.1.1.35). Catalysed by 3-hydroxyacyl-CoA dehydrogenase / enoyl-CoA hydratase / 3-hydroxybutyryl-CoA epimerase: FZC33_25940.
Step 11: Acetoacetyl-CoA <=> Acetyl-CoA. Reaction R00238 (FZC33_21040, FZC33_25935, FZC33_28625, FZC33_29630), as in step 1 of module M00373.

F420 biosynthesis, archaea (module M00378, partly present):
Step 1: 5-Amino-6-(1-D-ribitylamino)uracil <=> 5-Amino-5-(4-hydroxybenzyl)-6-(D-ribitylimino)-5,6-dihydrouracil. 5-Amino-6-(1-D-ribitylamino)uracil + L-Tyrosine + S-Adenosyl-L-methionine <=> 5-Amino-5-(4-hydroxybenzyl)-6-(D-ribitylimino)-5,6-dihydrouracil + Iminoglycine + L-Methionine + 5'-Deoxyadenosine (R12161, EC 2.5.1.147). Catalysed by FO synthase: cofH (FZC33_07430).
Step 2: 5-Amino-5-(4-hydroxybenzyl)-6-(D-ribitylimino)-5,6-dihydrouracil <=> 7,8-Didemethyl-8-hydroxy-5-deazariboflavin. 5-Amino-5-(4-hydroxybenzyl)-6-(D-ribitylimino)-5,6-dihydrouracil + S-Adenosyl-L-methionine <=> 7,8-Didemethyl-8-hydroxy-5-deazariboflavin + Ammonia + L-Methionine + 5'-Deoxyadenosine (R12162, EC 4.3.1.32). Catalysed by FO synthase: cofH.
Step 3: New starting compound: (2S)-2-Phospholactate <=> (2S)-Lactyl-2-diphospho-5'-guanosine. (2S)-2-Phospholactate + GTP <=> (2S)-Lactyl-2-diphospho-5'-guanosine + Diphosphate (R09397, EC 2.7.7.68). Catalysed by 2-phospho-L-lactate/phosphoenolpyruvate guanylyltransferase: cofC (FZC33_07435).
Step 4: (2S)-Lactyl-2-diphospho-5'-guanosine + 7,8-Didemethyl-8-hydroxy-5-deazariboflavin <=> Coenzyme F420-0. 7,8-Didemethyl-8-hydroxy-5-deazariboflavin + (2S)-Lactyl-2-diphospho-5'-guanosine <=> Coenzyme F420-0 + GMP (R09398, EC 2.7.8.28). Catalysed by LPPG:FO 2-phospho-L-lactate transferase: FZC33_07440.
Step 5: Coenzyme F420-0 <=> Coenzyme F420-1. Coenzyme F420-0 + GTP + L-Glutamate <=> Coenzyme F420-1 + GDP + Orthophosphate (R09399, EC 6.3.2.31). Catalysed by coenzyme F420-0:L-glutamate ligase / coenzyme F420-1:gamma-L-glutamate ligase: cofE (FZC33_07445).
Step 6: Coenzyme F420-1 <=> Coenzyme F420. Coenzyme F420-1 + GTP + L-Glutamate <=> Coenzyme F420 + GDP + Orthophosphate (R09400, EC 6.3.2.34). Catalysed by coenzyme F420-0:L-glutamate ligase / coenzyme F420-1:gamma-L-glutamate ligase: cofE.

Lysine degradation, bacteria, L-lysine => D-lysine => succinate (module M00960, partly present):
Step 1: L-Lysine <=> D-Lysine (R00460, EC 5.1.1.10). Catalysed by amino-acid racemase: FZC33_28985.
Step 2: D-Lysine <=> 6-Amino-2-oxohexanoate (R13034). Catalysed by D-lysine oxidase: FZC33_04090, FZC33_21655.
Step 3: 6-Amino-2-oxohexanoate => Delta1-Piperideine-2-carboxylate. 6-Amino-2-oxohexanoate <=> Delta1-Piperideine-2-carboxylate + H2O (R04175). Non-enzymatic.
Step 4: Delta1-Piperideine-2-carboxylate <=> L-Pipecolate. L-Pipecolate + NADP+ <=> Delta1-Piperideine-2-carboxylate + NADPH + H+ (R02203, EC 1.5.1.21). Catalysed by delta1-piperideine-2-carboxylate reductase: FZC33_04645.
Step 5: L-Pipecolate <=> (S)-2,3,4,5-Tetrahydropyridine-2-carboxylate. (S)-2,3,4,5-Tetrahydropyridine-2-carboxylate <=> L-Pipecolate (R08414). Catalysed by L-pipecolate oxidase: FZC33_04455.
Step 6: (S)-2,3,4,5-Tetrahydropyridine-2-carboxylate => L-2-Aminoadipate 6-semialdehyde. Reaction R02317. No gene is listed for this step.
Step 7: L-2-Aminoadipate 6-semialdehyde <=> L-2-Aminoadipate (R13037). Catalysed by L-aminoadipate-semialdehyde dehydrogenase: FZC33_04475, FZC33_18615.
Step 8: L-2-Aminoadipate <=> 2-Oxoadipate. Reaction R01939. No gene is listed for this step.
Step 9: 2-Oxoadipate <=> (R)-2-Hydroxyglutarate. 2-Oxoadipate + Oxygen <=> (R)-2-Hydroxyglutarate + CO2 (R13011, EC 1.13.11.93). Catalysed by 2-oxoadipate dioxygenase/decarboxylase: FZC33_04465.
Step 10: (R)-2-Hydroxyglutarate <=> 2-Oxoglutarate. Reaction R13036. No gene is listed for this step.
Step 11: 2-Oxoglutarate <=> Succinate. Reaction R12216. No gene is listed for this step.

Galacturonate degradation, bacteria, galacturonate => pyruvate + glyceraldehyde-3P (module M00631, partly present):
Step 1: D-Galacturonate <=> D-Tagaturonate (R01983, EC 5.3.1.12). Catalysed by glucuronate isomerase: uxaC (FZC33_14460).
Step 2: D-Tagaturonate <=> D-Altronate. Reaction R02555. No gene is listed for this step.
Step 3: D-Altronate <=> 2-Dehydro-3-deoxy-D-gluconate. D-Altronate <=> 2-Dehydro-3-deoxy-D-gluconate + H2O (R01540, EC 4.2.1.7). Catalysed by altronate dehydratase large subunit: FZC33_05405.
Step 4: 2-Dehydro-3-deoxy-D-gluconate <=> 2-Dehydro-3-deoxy-6-phospho-D-gluconate. ATP + 2-Dehydro-3-deoxy-D-gluconate <=> ADP + 2-Dehydro-3-deoxy-6-phospho-D-gluconate (R01541, EC 2.7.1.45). Catalysed by 2-dehydro-3-deoxygluconokinase: FZC33_16810.
Step 5: 2-Dehydro-3-deoxy-6-phospho-D-gluconate <=> Pyruvate + D-Glyceraldehyde 3-phosphate. Reaction R05605 (eda), as in step 4 of module M00008.

Formaldehyde assimilation, ribulose monophosphate pathway (module M00345, partly present):
Step 1: D-Ribulose 5-phosphate + Formaldehyde <=> D-arabino-Hex-3-ulose 6-phosphate. Reaction R05338. No gene is listed for this step.
Step 2: D-arabino-Hex-3-ulose 6-phosphate <=> D-Fructose 6-phosphate (R05339, EC 5.3.1.27). Catalysed by 6-phospho-3-hexuloisomerase: FZC33_21730.
Step 3: D-Fructose 6-phosphate <=> D-Fructose 1,6-bisphosphate. ATP + D-Fructose 6-phosphate <=> ADP + D-Fructose 1,6-bisphosphate (R00756, EC 2.7.1.11). Catalysed by ATP-dependent phosphofructokinase / diphosphate-dependent phosphofructokinase: FZC33_14005.
Step 4: D-Fructose 1,6-bisphosphate <=> D-Glyceraldehyde 3-phosphate. Reaction R01068 (FZC33_17805, FZC33_10385, FZC33_16055), as in step 5 of module M00165.

Further reactions:
Acetyl-CoA <=> Malonyl-CoA. ATP + Acetyl-CoA + HCO3- <=> ADP + Orthophosphate + Malonyl-CoA (R00742, EC 6.4.1.2). Catalysed by acetyl-CoA carboxylase, biotin carboxylase subunit: FZC33_04250, accC (FZC33_11545); acetyl-CoA carboxylase carboxyl transferase subunit alpha: FZC33_19660; acetyl-CoA carboxylase carboxyl transferase subunit beta: FZC33_21565; acetyl-CoA carboxylase biotin carboxyl carrier protein: FZC33_04255, accB (FZC33_11540); acetyl-CoA/propionyl-CoA/long-chain acyl-CoA carboxylase, biotin carboxylase, biotin carboxyl carrier protein: FZC33_27605.
3-Hydroxypropionyl-CoA <=> Propenoyl-CoA. 3-Hydroxypropionyl-CoA <=> Propenoyl-CoA + H2O (R03045, EC 4.2.1.17). Catalysed by enoyl-CoA hydratase: FZC33_29600; 3-hydroxyacyl-CoA dehydrogenase / enoyl-CoA hydratase / 3-hydroxybutyryl-CoA epimerase: FZC33_25940.
Propenoyl-CoA <=> Propanoyl-CoA. Propanoyl-CoA + NADP+ <=> Propenoyl-CoA + NADPH + H+ (R00919, EC 1.3.1.-). Catalysed by acrylyl-CoA reductase (NADPH): FZC33_14845.
(3S)-Citramalyl-CoA <=> Acetyl-CoA + Pyruvate (R00237, EC 4.1.3.25). Catalysed by malyl-CoA/(S)-citramalyl-CoA lyase: FZC33_08695.
Catechol <=> 2-Hydroxymuconate semialdehyde. Catechol + Oxygen <=> 2-Hydroxymuconate semialdehyde (R00816, EC 1.13.11.2). Catalysed by catechol 2,3-dioxygenase: FZC33_24695.
2-Hydroxymuconate <=> gamma-Oxalocrotonate (R03966, EC 5.3.2.6). Catalysed by 4-oxalocrotonate tautomerase: FZC33_04625, FZC33_12210, FZC33_13030, FZC33_26225.
2-Hydroxy-2,4-pentadienoate <=> 4-Hydroxy-2-oxopentanoate. 2-Hydroxy-2,4-pentadienoate + H2O <=> 4-Hydroxy-2-oxopentanoate (R02601, EC 4.2.1.80). Catalysed by 2-keto-4-pentenoate hydratase: FZC33_19105.
4-Methylcatechol <=> 2-Hydroxy-5-methyl-cis,cis-muconic semialdehyde. 4-Methylcatechol + Oxygen <=> 2-Hydroxy-5-methyl-cis,cis-muconic semialdehyde (R05295, EC 1.13.11.2). Catalysed by catechol 2,3-dioxygenase: FZC33_24695.
2-Hydroxy-5-methyl-cis,cis-muconate <=> 2-Oxo-5-methyl-cis-muconate (R05389, EC 5.3.2.6). Catalysed by 4-oxalocrotonate tautomerase: FZC33_04625, FZC33_12210, FZC33_13030, FZC33_26225.
Oxaloacetate + Acetyl-CoA <=> Citrate. Citrate + CoA <=> Acetyl-CoA + H2O + Oxaloacetate (R00351, EC 2.3.3.1). Catalysed by citrate synthase: gltA (FZC33_11050), FZC33_21855, FZC33_21860.
Isocitrate <=> Oxalosuccinate. Isocitrate + NADP+ <=> Oxalosuccinate + NADPH + H+ (R01899, EC 1.1.1.42). Catalysed by isocitrate dehydrogenase: FZC33_31840, FZC33_31850.
Oxalosuccinate <=> 2-Oxoglutarate. Oxalosuccinate <=> 2-Oxoglutarate + CO2 (R00268, EC 1.1.1.42). Catalysed by isocitrate dehydrogenase: FZC33_31840, FZC33_31850.
